A KEGG organism pathway
Organism: Staphylococcus aureus subsp. aureus Mu50 (MRSA/VISA) (Prokaryotes > Bacteria > Bacilli > Staphylococcus)
Derived from the reference map by orthology, which does not show that the pathway is active here.

Reaction sequence 1:
Step 1: Acetyl-CoA + Oxaloacetate <=> Citrate. Citrate + CoA <=> Acetyl-CoA + H2O + Oxaloacetate (R00351, EC 2.3.3.5). Catalysed by 2-methylcitrate synthase: citZ (SAV1695).
Step 2: Citrate <=> Isocitrate. Citrate <=> cis-Aconitate + H2O (R01325, EC 4.2.1.3). Catalysed by aconitate hydratase A / 2-methylisocitrate dehydratase: citB (SAV1350). Then: Isocitrate <=> cis-Aconitate + H2O (R01900, EC 4.2.1.3). Catalysed by aconitate hydratase A / 2-methylisocitrate dehydratase: citB. Alternatively: Citrate <=> Isocitrate (R01324, EC 4.2.1.3). Catalysed by aconitate hydratase A / 2-methylisocitrate dehydratase: citB.
Step 3: Isocitrate => 2-Oxoglutarate. Isocitrate + NADP+ <=> Oxalosuccinate + NADPH + H+ (R01899, EC 1.1.1.42). Catalysed by isocitrate dehydrogenase: citC (SAV1694). Then: Oxalosuccinate <=> 2-Oxoglutarate + CO2 (R00268, EC 1.1.1.42). Catalysed by isocitrate dehydrogenase: citC. Alternatively: Isocitrate + NADP+ <=> 2-Oxoglutarate + CO2 + NADPH + H+ (R00267, EC 1.1.1.42). Catalysed by isocitrate dehydrogenase: citC.
Step 4: 2-Oxoglutarate + Enzyme N6-(lipoyl)lysine => [Dihydrolipoyllysine-residue succinyltransferase] S-succinyldihydrolipoyllysine. 2-Oxoglutarate + Thiamin diphosphate <=> 3-Carboxy-1-hydroxypropyl-ThPP + CO2 (R00621, EC 1.2.4.2). Catalysed by 2-oxoglutarate dehydrogenase E1 component: odhA (SAV1413). Then: 3-Carboxy-1-hydroxypropyl-ThPP + Enzyme N6-(lipoyl)lysine <=> [Dihydrolipoyllysine-residue succinyltransferase] S-succinyldihydrolipoyllysine + Thiamin diphosphate (R03316, EC 1.2.4.2). Catalysed by 2-oxoglutarate dehydrogenase E1 component: odhA. Alternatively: 2-Oxoglutarate + Enzyme N6-(lipoyl)lysine <=> [Dihydrolipoyllysine-residue succinyltransferase] S-succinyldihydrolipoyllysine + CO2 (R01700, EC 1.2.4.2). Catalysed by 2-oxoglutarate dehydrogenase E1 component: odhA.
Step 5: [Dihydrolipoyllysine-residue succinyltransferase] S-succinyldihydrolipoyllysine <=> Succinyl-CoA + Enzyme N6-(dihydrolipoyl)lysine. Succinyl-CoA + Enzyme N6-(dihydrolipoyl)lysine <=> CoA + [Dihydrolipoyllysine-residue succinyltransferase] S-succinyldihydrolipoyllysine (R02570, EC 2.3.1.61). Catalysed by 2-oxoglutarate dehydrogenase E2 component (dihydrolipoamide succinyltransferase): odhB (SAV1412).
Step 6: Enzyme N6-(dihydrolipoyl)lysine <=> Enzyme N6-(lipoyl)lysine. Enzyme N6-(dihydrolipoyl)lysine + NAD+ <=> Enzyme N6-(lipoyl)lysine + NADH + H+ (R07618, EC 1.8.1.4). Catalysed by dihydrolipoyl dehydrogenase: pdhD (SAV1096), SAV1518.
Alternative to steps 4-5: 2-Oxoglutarate <=> Succinyl-CoA. 2 Reduced ferredoxin + Succinyl-CoA + CO2 + 2 H+ <=> 2 Oxidized ferredoxin + 2-Oxoglutarate + CoA (R01197, EC 1.2.7.11, 1.2.7.3). Catalysed by 2-oxoglutarate/2-oxoacid ferredoxin oxidoreductase subunit alpha: SAV1289; 2-oxoglutarate/2-oxoacid ferredoxin oxidoreductase subunit beta: SAV1290.
Step 7: Succinyl-CoA <=> Succinate. ATP + Succinate + CoA <=> ADP + Orthophosphate + Succinyl-CoA (R00405, EC 6.2.1.5). Catalysed by succinyl-CoA synthetase alpha subunit: sucD (SAV1246); succinyl-CoA synthetase beta subunit: sucC (SAV1245).
Step 8: Succinate <=> Fumarate. Quinone + Succinate <=> Hydroquinone + Fumarate (R02164, EC 1.3.5.1). Catalysed by succinate dehydrogenase flavoprotein subunit: sdhA (SAV1148); succinate dehydrogenase iron-sulfur subunit: sdhB (SAV1149); succinate dehydrogenase cytochrome b subunit: sdhC (SAV1147).
Step 9: Fumarate <=> (S)-Malate. (S)-Malate <=> Fumarate + H2O (R01082, EC 4.2.1.2). Catalysed by fumarate hydratase, class II: citG (SAV1851).
Step 10: (S)-Malate => Oxaloacetate. (S)-Malate + Quinone <=> Oxaloacetate + Hydroquinone (R00361, EC 1.1.5.4). Catalysed by malate dehydrogenase (quinone): SAV2365, mqo2 (SAV2607).

Reaction sequence 2:
Step 1: Pyruvate + Thiamin diphosphate => 2-(alpha-Hydroxyethyl)thiamine diphosphate. Pyruvate + Thiamin diphosphate <=> 2-(alpha-Hydroxyethyl)thiamine diphosphate + CO2 (R00014, EC 1.2.4.1). Catalysed by pyruvate dehydrogenase E1 component subunit alpha: pdhA (SAV1093); pyruvate dehydrogenase E1 component subunit beta: phdB (SAV1094).
Step 2: 2-(alpha-Hydroxyethyl)thiamine diphosphate + Enzyme N6-(lipoyl)lysine <=> [Dihydrolipoyllysine-residue acetyltransferase] S-acetyldihydrolipoyllysine + Thiamin diphosphate (R03270, EC 1.2.4.1). Catalysed by pyruvate dehydrogenase E1 component subunit alpha: pdhA; pyruvate dehydrogenase E1 component subunit beta: phdB.
Step 3: [Dihydrolipoyllysine-residue acetyltransferase] S-acetyldihydrolipoyllysine <=> Acetyl-CoA + Enzyme N6-(dihydrolipoyl)lysine. Acetyl-CoA + Enzyme N6-(dihydrolipoyl)lysine <=> CoA + [Dihydrolipoyllysine-residue acetyltransferase] S-acetyldihydrolipoyllysine (R02569, EC 2.3.1.12). Catalysed by pyruvate dehydrogenase E2 component (dihydrolipoyllysine-residue acetyltransferase): pdhC (SAV1095).
Alternative to steps 1-3: Pyruvate => Acetyl-CoA. Pyruvate + CoA + NAD+ <=> Acetyl-CoA + CO2 + NADH + H+ (R00209, EC 1.2.1.104). Catalysed by pyruvate dehydrogenase E1 component subunit alpha: pdhA; pyruvate dehydrogenase E1 component subunit beta: phdB; dihydrolipoyl dehydrogenase: pdhD, SAV1518; pyruvate dehydrogenase E2 component (dihydrolipoyllysine-residue acetyltransferase): pdhC. Alternatively: 2 Reduced ferredoxin + Acetyl-CoA + CO2 + 2 H+ <=> 2 Oxidized ferredoxin + Pyruvate + CoA (R01196, EC 1.2.7.11). Catalysed by 2-oxoglutarate/2-oxoacid ferredoxin oxidoreductase subunit alpha: SAV1289; 2-oxoglutarate/2-oxoacid ferredoxin oxidoreductase subunit beta: SAV1290.
Step 4: Enzyme N6-(dihydrolipoyl)lysine <=> Enzyme N6-(lipoyl)lysine. Reaction R07618 (pdhD, SAV1518), as in step 6 of reaction sequence 1.

Further reactions:
Oxaloacetate => Phosphoenolpyruvate. ATP + Oxaloacetate <=> ADP + Phosphoenolpyruvate + CO2 (R00341, EC 4.1.1.49). Catalysed by phosphoenolpyruvate carboxykinase (ATP): pckA (SAV1791).
Pyruvate => Oxaloacetate. ATP + Pyruvate + HCO3- <=> ADP + Orthophosphate + Oxaloacetate (R00344, EC 6.4.1.1). Catalysed by pyruvate carboxylase: pycA (SAV1114).

The pathway described above: Citrate cycle (TCA cycle) - Staphylococcus aureus subsp. aureus Mu50 (MRSA/VISA)
KEGG pathway sav00020
Class: Metabolism > Carbohydrate metabolism

Modules complete in this genome:
Citrate cycle, first carbon oxidation, oxaloacetate => 2-oxoglutarate (M00010)
Citrate cycle, second carbon oxidation, 2-oxoglutarate => oxaloacetate (M00011)
Gluconeogenesis, oxaloacetate => fructose-6P (M00003)
Citrate cycle (TCA cycle, Krebs cycle) (M00009)
Pyruvate oxidation, pyruvate => acetyl-CoA (M00307)
